YT_bin_39_pep (JianfengLiu1/Biohydrogen_GEMs_iMeta): Pyrimidine metabolism
Organism: an organism or community that the file does not name
3 reactions and 2 genes.
The model file names no subsystems; reactions are grouped by the subsystem or pathway that their identifiers have in BiGG, VMH, KEGG or MetaCyc, so a group may be only a fragment of its pathway.

1. DCMP deaminase (DCMPDA), EC 3.5.4.12
   DCMP + H2O + H+ → DUMP + Ammonium  (cytosol)
   Genes: YT_bin_39_GM000075
   Rhea 22924, 22925; KEGG R01663; MetaNetX MNXR97185

2. Thymidylate synthase (FAD dependent) (TMDS3), EC 2.1.1.148
   DUMP + H+ + 5,10-Methylenetetrahydrofolate + NADPH → DTMP + NADP+ + 5,6,7,8-Tetrahydrofolate  (cytosol)

3. Pyruvate kinase(5) (PYK5), EC 2.7.1.40
   H+ + IDP + Phosphoenolpyruvate → ITP + Pyruvate  (cytosol)
   Genes: YT_bin_39_GM001309
   KEGG R00724; MetaNetX MNXR103374

Genes: YT_bin_39_GM000075, YT_bin_39_GM001309